Caulobacter_crescentus_CB15_SEED_model (yw595/SEED): Alanine biosynthesis
Organism: Caulobacter vibrioides CB15
3 reactions and 3 genes.

1. L-Valine:2-oxoglutarate aminotransferase, EC 2.6.1.6
   2-Oxoglutarate + L-Valine ⇌ L-Glutamate + 3-Methyl-2-oxobutanoate  (cytosol)
   Genes: peg.2903

2. L-Valine:pyruvate aminotransferase, EC 2.6.1.66
   Pyruvate + L-Valine ⇌ L-Alanine + 3-Methyl-2-oxobutanoate  (cytosol)
   Genes: peg.2145

3. L-Alanine racemase, EC 5.1.1.1
   L-Alanine ⇌ D-Alanine  (cytosol)
   Genes: peg.1651

Genes: peg.2903, peg.2145, peg.1651